Valine, leucine and isoleucine degradation in Lacticaseibacillus rhamnosus
Subsystem of Lactobacillus rhamnosus strain 944_LRHA (Tjmoutinho/Lactobacillus), a genome-scale metabolic model of Lacticaseibacillus rhamnosus. It holds 4 reactions and 2 genes.
The model file names no subsystems; reactions are grouped by the subsystem or pathway that their identifiers have in BiGG, VMH, KEGG or MetaCyc, so a group may be only a fragment of its pathway.

- 2-Oxoglutarate + L-Isoleucine <-> L-Glutamate + 3MOP in the cytosol. L-Isoleucine:2-oxoglutarate aminotransferase (EC 2.6.1.42), encoded by 47715__SBML_DOTuSBML_DOT__peg_._2714.
- 2-Oxoglutarate + L-Valine <-> L-Glutamate + 3-Methyl-2-oxobutanoate in the cytosol. L-Valine:2-oxoglutarate aminotransferase (EC 2.6.1.42, 2.6.1.6), encoded by 47715__SBML_DOTuSBML_DOT__peg_._2714.
- 2-Oxoglutarate + L-Leucine <-> L-Glutamate + 4MOP in the cytosol. L-Leucine:2-oxoglutarate aminotransferase (EC 2.6.1.42, 2.6.1.6, 2.6.1.67), encoded by 47715__SBML_DOTuSBML_DOT__peg_._2714.
- Acetyl-CoA + Propionyl-CoA <-> CoA + 2-Methylacetoacetyl-CoA in the cytosol. acetyl-CoA:propanoyl-CoA 2-C-acetyltransferase (EC 2.3.1.16, 2.3.1.9), encoded by 47715__SBML_DOTuSBML_DOT__peg_._1167.

Genes: 47715__SBML_DOTuSBML_DOT__peg_._2714, 47715__SBML_DOTuSBML_DOT__peg_._1167